Histidine metabolism - Ochrobactrum sp. BTU1
KEGG pathway occ00340
Organism: Ochrobactrum sp. BTU1 (Prokaryotes > Bacteria > Alphaproteobacteria > Ochrobactrum)
Projected from a reference pathway through KEGG orthologs, so not all of it need apply to this organism.
Only part of this genome's gene assignments is listed here.
Class: Metabolism > Amino acid metabolism

Histidine biosynthesis, PRPP => histidine (module M00026, complete in this genome):
1) 5-Phospho-alpha-D-ribose 1-diphosphate <=> 1-(5-Phospho-D-ribosyl)-ATP. Reaction R01071.
2) 1-(5-Phospho-D-ribosyl)-ATP => Phosphoribosyl-AMP. Reaction R04035.
3) Phosphoribosyl-AMP => 5-(5-Phospho-D-ribosylaminoformimino)-1-(5-phosphoribosyl)-imidazole-4-carboxamide. Phosphoribosyl-AMP + H2O <=> 5-(5-Phospho-D-ribosylaminoformimino)-1-(5-phosphoribosyl)-imidazole-4-carboxamide (R04037, EC 3.5.4.19). Catalysed by phosphoribosyl-AMP cyclohydrolase: hisI (KMS41_05345).
4) 5-(5-Phospho-D-ribosylaminoformimino)-1-(5-phosphoribosyl)-imidazole-4-carboxamide <=> N-(5'-Phospho-D-1'-ribulosylformimino)-5-amino-1-(5''-phospho-D-ribosyl)-4-imidazolecarboxamide (R04640, EC 5.3.1.16). Catalysed by phosphoribosylformimino-5-aminoimidazole carboxamide ribotide isomerase: hisA (KMS41_10825).
5) N-(5'-Phospho-D-1'-ribulosylformimino)-5-amino-1-(5''-phospho-D-ribosyl)-4-imidazolecarboxamide => D-erythro-1-(Imidazol-4-yl)glycerol 3-phosphate. N-(5'-Phospho-D-1'-ribulosylformimino)-5-amino-1-(5''-phospho-D-ribosyl)-4-imidazolecarboxamide + L-Glutamine <=> D-erythro-1-(Imidazol-4-yl)glycerol 3-phosphate + 1-(5'-Phosphoribosyl)-5-amino-4-imidazolecarboxamide + L-Glutamate (R04558, EC 4.3.2.10). Catalysed by imidazole glycerol-phosphate synthase subunit HisF: hisF (KMS41_10830); imidazole glycerol-phosphate synthase subunit HisH: hisH (KMS41_10820).
6) D-erythro-1-(Imidazol-4-yl)glycerol 3-phosphate => 3-(Imidazol-4-yl)-2-oxopropyl phosphate. D-erythro-1-(Imidazol-4-yl)glycerol 3-phosphate <=> 3-(Imidazol-4-yl)-2-oxopropyl phosphate + H2O (R03457, EC 4.2.1.19). Catalysed by imidazoleglycerol-phosphate dehydratase: hisB (KMS41_10810).
7) 3-(Imidazol-4-yl)-2-oxopropyl phosphate <=> L-Histidinol phosphate. L-Histidinol phosphate + 2-Oxoglutarate <=> 3-(Imidazol-4-yl)-2-oxopropyl phosphate + L-Glutamate (R03243, EC 2.6.1.9). Catalysed by histidinol-phosphate aminotransferase: KMS41_03045, KMS41_10105.
8) L-Histidinol phosphate => L-Histidinol. L-Histidinol phosphate + H2O <=> L-Histidinol + Orthophosphate (R03013, EC 3.1.3.15). Catalysed by histidinol-phosphatase: hisN (KMS41_12275).
9) L-Histidinol => L-Histidinal. L-Histidinol + NAD+ <=> L-Histidinal + NADH + H+ (R03012, EC 1.1.1.23). Catalysed by histidinol dehydrogenase: hisD (KMS41_01225).
10) L-Histidinal => L-Histidine. L-Histidinal + H2O + NAD+ <=> L-Histidine + NADH + H+ (R01163, EC 1.1.1.23). Catalysed by histidinol dehydrogenase: hisD.

Histidine degradation, histidine => N-formiminoglutamate => glutamate (module M00045, complete in this genome):
1) L-Histidine => Urocanate. L-Histidine <=> Urocanate + Ammonia (R01168, EC 4.3.1.3). Catalysed by histidine ammonia-lyase: hutH (KMS41_08155).
2) Urocanate => 4-Imidazolone-5-propanoate. Reaction R02914.
3) 4-Imidazolone-5-propanoate => N-Formimino-L-glutamate. 4-Imidazolone-5-propanoate + H2O <=> N-Formimino-L-glutamate (R02288, EC 3.5.2.7). Catalysed by imidazolonepropionase: hutI (KMS41_08150).
4) N-Formimino-L-glutamate => N-Formyl-L-glutamate. N-Formimino-L-glutamate + H2O <=> N-Formyl-L-glutamate + Ammonia (R02286, EC 3.5.3.13). Catalysed by formimidoylglutamate deiminase: KMS41_08145.
5) N-Formyl-L-glutamate => L-Glutamate. N-Formyl-L-glutamate + H2O <=> Formate + L-Glutamate (R00525, EC 3.5.1.68). Catalysed by N-formylglutamate deformylase: hutG (KMS41_08160).

Further reactions:
* L-Glutamate + L-Cysteine => gamma-L-Glutamyl-L-cysteine. ATP + L-Glutamate + L-Cysteine <=> ADP + Orthophosphate + gamma-L-Glutamyl-L-cysteine (R00894, EC 6.3.2.2). Catalysed by glutamate---cysteine ligase: KMS41_17880.

Modules complete in this genome:
* Histidine biosynthesis, PRPP => histidine (M00026)
* Histidine degradation, histidine => N-formiminoglutamate => glutamate (M00045)
